Vitamins and Cofactor Biosynthesis in Lactobacillus fermentum IFO 3956
Subsystem of EMBL GEMs Lactobacillus fermentum IFO 3956, a genome-scale metabolic model of Lactobacillus fermentum IFO 3956. It holds 4 reactions and 2 genes.
The model file names no subsystems; reactions are grouped by the subsystem or pathway that their identifiers have in BiGG, VMH, KEGG or MetaCyc, so a group may be only a fragment of its pathway.

reaction | equation | compartment | EC | gene rule | PMID
Hydroxymethylpyrimidine kinase (CTP) | 4-Amino-5-hydroxymethyl-2-methylpyrimidine + CTP → 4-Amino-2-methyl-5-phosphomethylpyrimidine + CDP + H+ | cytosol | - | thiD [WP_003681822_1] | -
Hydroxymethylpyrimidine kinase (UTP) | 4-Amino-5-hydroxymethyl-2-methylpyrimidine + UTP → 4-Amino-2-methyl-5-phosphomethylpyrimidine + H+ + UDP | cytosol | - | thiD [WP_003681822_1] | -
Hydroxymethylpyrimidine kinase (GTP) | 4-Amino-5-hydroxymethyl-2-methylpyrimidine + GTP → 4-Amino-2-methyl-5-phosphomethylpyrimidine + GDP + H+ | cytosol | - | thiD [WP_003681822_1] | -
Phosphopantothenate-cysteine ligase | D-4'-Phosphopantothenate + CTP + L-Cysteine → N-((R)-4-Phosphopantothenoyl)-L-cysteine + CDP + H+ + Phosphate | cytosol | 6.3.2.5 | WP_012391452.1 | -